One subsystem of AGORA2 Escherichia coli KTE34, a genome-scale metabolic model of Escherichia coli KTE34, version 2.01: 31 reactions and 42 genes.

reaction | equation | compartment | EC | gene rule | PMID
5-dehydro-D-gluconate reductase | 5-Dehydro-D-gluconate + proton + Nicotinamide adenine dinucleotide phosphate - reduced <=> D-gluconate + Nicotinamide adenine dinucleotide phosphate | cytosol | 1.1.1.69 | - | -
gluconokinase | ATP + D-gluconate => 6-Phospho-D-gluconate + ADP + proton | cytosol | 2.7.1.12 | (WEY_RS03065 or WP_000108330.1) or (WP_000108330.1 or WEY_RS03065) | -
6-phosphogluconate dehydratase | 6-Phospho-D-gluconate => 2-Dehydro-3-deoxy-D-gluconate 6-phosphate + Water | cytosol | 4.2.1.12 | 1169352.3.2046_2.peg | -
2-dehydro-3-deoxy-phosphogluconate aldolase | 2-Dehydro-3-deoxy-D-gluconate 6-phosphate => Glyceraldehyde 3-phosphate + Pyruvate | cytosol | 4.1.2.14 | - | -
2-Deoxy-D-ribose-5-phosphate acetaldehyde-lyase | 2-deoxy-D-ribose 5-phosphate(2-) <=> Acetaldehyde + Glyceraldehyde 3-phosphate | cytosol | 4.1.2.4 | WEY_RS20770 | -
Transaldolase | Glyceraldehyde 3-phosphate + Sedoheptulose 7-phosphate <=> D-Erythrose 4-phosphate + D-Fructose 6-phosphate | cytosol | 2.2.1.2 | 1169352.3.3229_41.peg or 1169352.3.481_41.peg | -
Sedoheptulose 1,7-bisphosphate D-glyceraldehyde-3-phosphate-lyase | Sedoheptulose 1,7-bisphosphate <=> Dihydroxyacetone phosphate + D-Erythrose 4-phosphate | cytosol | 4.1.2.13 | WEY_RS05890 or WEY_RS11850 or WP_000440781.1 | -
Transketolase | D-Erythrose 4-phosphate + D-xylulose 5-phosphate(2-) <=> D-Fructose 6-phosphate + Glyceraldehyde 3-phosphate | cytosol | 2.2.1.1 | 1169352.3.3230_42.peg or 1169352.3.3686_42.peg | -
D-xylulose-5-phosphate:thiamin diphosphate glycolaldehydetransferase | proton + Thiamine diphosphate + D-xylulose 5-phosphate(2-) <=> alpha,beta-Dihydroxyethyl-ThDP + Glyceraldehyde 3-phosphate | cytosol | - | WP_000006797.1 | -
Transketolase | alpha-D-Ribose 5-phosphate + D-xylulose 5-phosphate(2-) <=> Glyceraldehyde 3-phosphate + Sedoheptulose 7-phosphate | cytosol | 2.2.1.1 | 1169352.3.3230_42.peg or 1169352.3.3686_42.peg | -
ATPSedoheptulose 7-phosphate 1-phosphotransferase | ATP + Sedoheptulose 7-phosphate => ADP + proton + Sedoheptulose 1,7-bisphosphate | cytosol | 2.7.1.11 | WEY_RS00395 | -
Phosphogluconate Dehydrogenase | 6-Phospho-D-gluconate + Nicotinamide adenine dinucleotide phosphate => Carbon dioxide + Nicotinamide adenine dinucleotide phosphate - reduced + D-ribulose 5-phosphate(2-) | cytosol | 1.1.1.351, 1.1.1.44 | 1169352.3.2330_18.peg | -
Ribulose 5-Phosphate 3-Epimerase | D-ribulose 5-phosphate(2-) <=> D-xylulose 5-phosphate(2-) | cytosol | 5.1.3.1 | (WEY_RS03305 or WP_000816280.1) or (WEY_RS12120 or WP_001702367.1) | -
Ribose-5-Phosphate Isomerase | alpha-D-Ribose 5-phosphate <=> D-ribulose 5-phosphate(2-) | cytosol | 5.3.1.6 | - | -
Deoxyribokinase | ATP + 2-deoxy-D-ribose => 2-deoxy-D-ribose 5-phosphate(2-) + ADP + proton | cytosol | 2.7.1.15 | WP_001300603.1 or WEY_RS01225 or WP_016231021.1 or WP_000621656.1 | -
2-Deoxy-D-Ribose 1-Phosphate 1, 5-Phosphomutase Ec:5.4.2.7 | 2-Deoxy-D-ribose 1-phosphate <=> 2-deoxy-D-ribose 5-phosphate(2-) | cytosol | 5.4.2.7 | (WP_000090611.1 or WP_016230812.1 or WEY_RS20760) or WEY_RS21960 | -
beta-D-Glucose-6-phosphateNADP+ 1-oxoreductase | beta-D-glucose 6-phosphate + Nicotinamide adenine dinucleotide phosphate <=> 6-phospho-D-glucono-1,5-lactone + proton + Nicotinamide adenine dinucleotide phosphate - reduced | cytosol | 1.1.1.49 | 1169352.3.2047_46.peg | -
6-Phosphogluconolactonase | 6-phospho-D-glucono-1,5-lactone + Water => 6-Phospho-D-gluconate + proton | cytosol | 3.1.1.31 | 1169352.3.3054_32.peg | -
glucose 6-phosphate dehydrogenase | D-Glucose 6-phosphate + Nicotinamide adenine dinucleotide phosphate => 6-phospho-D-glucono-1,5-lactone + proton + Nicotinamide adenine dinucleotide phosphate - reduced | cytosol | - | 1169352.3.2047_46.peg | -
Glucose dehydrogenase (ubiquinone-8 as acceptor), periplasmatic | D-glucose [periplasm] + Water [periplasm] + Ubiquinone-8 [cytosol] => D-gluconate [periplasm] + proton [periplasm] + Ubiquinol-8 [cytosol] | several | - | - | -
D-glucose:ubiquinone oxidoreductase | D-glucose + Ubiquinone-8 => Gluconolactone + Ubiquinol-8 | cytosol | - | WP_016230825.1 | -
beta-D-Glucose:quinone 1-oxoreductase (menaquinone) | beta D-glucose + Menaquinone 8 <=> Gluconolactone + Menaquinol 8 | cytosol | - | 1169352.3.600_17.peg | -
beta-D-Glucose:quinone 1-oxoreductase (ubiquinone), irreversible | beta D-glucose + Ubiquinone-8 => Gluconolactone + Ubiquinol-8 | cytosol | - | 1169352.3.600_17.peg | -
ATP:Sedoheptulose 1-Phosphotransferase | Sedoheptulose + ATP <=> Sedoheptulose 1-phosphate + ADP + proton | cytosol | 2.7.1.3 | WEY_RS00215 | -
L-idonate 5-dehydrogenase | 5-Dehydro-D-gluconate + proton + Nicotinamide adenine dinucleotide - reduced <=> L-Idonate + Nicotinamide adenine dinucleotide | cytosol | 1.1.1.264 | - | -
Phosphopentomutase | alpha-D-Ribose 1-phosphate <=> alpha-D-Ribose 5-phosphate | cytosol | 5.4.2.-, 5.4.2.2, 5.4.2.7 | (WP_000090611.1 or WP_016230812.1 or WEY_RS20760) or (WEY_RS16135 or WP_000775794.1) or WEY_RS21960 | -
Phosphoribosylpyrophosphate Synthetase | ATP + alpha-D-Ribose 5-phosphate <=> AMP + proton + 5-Phospho-alpha-D-ribose 1-diphosphate | cytosol | 2.7.6.1 | WEY_RS11255 or WP_001298109.1 | -
Ribokinase | ATP + D-ribose => ADP + proton + alpha-D-Ribose 5-phosphate | cytosol | 2.7.1.15 | WP_000621656.1 or WP_016231021.1 or WEY_RS01225 or WP_001300603.1 | -
D-Ribulokinase | ATP + D-ribulose => ADP + proton + D-ribulose 5-phosphate(2-) | cytosol | 2.7.1.47 | (WP_000951855.1 or WEY_RS20365) or WEY_RS11855 or (WEY_RS11815 or WP_001195568.1) | -
L-ribulokinase (L-ribulose) | ATP + L-Ribulose => ADP + proton + L-Ribulose 5-phosphate | cytosol | 2.7.1.16 | WP_000951855.1 or WEY_RS20365 | -
Xylulokinase | ATP + D-xylulose => ADP + proton + D-xylulose 5-phosphate(2-) | cytosol | 2.7.1.17 | WEY_RS02265 or WEY_RS11880 | -

Subsystem: Pentose phosphate pathway